modelS_glutamate_glutamine_change_6_ASNS1_chnage_dir_180917 (sulheim/iKS1317): Pyruvate metabolism
Organism: Streptomyces coelicolor A3(2)
5 reactions and 9 genes.
The model file names no subsystems; reactions are grouped by the subsystem or pathway that their identifiers have in BiGG, VMH, KEGG or MetaCyc, so a group may be only a fragment of its pathway.

reaction | equation | compartment | EC | gene rule | PMID
ACKr: acetate kinase | ATP + Acetate ⇌ ADP + Acetyl phosphate | cytoplasm | 2.7.2.1, 2.7.2.15 | SCO5424 | -
PTAr: phosphotransacetylase | Acetyl-CoA + Phosphate ⇌ CoA + Acetyl phosphate | cytoplasm | 2.3.1.8 | SCO5425 | -
ACS: acetyl-CoA synthetase | CoA + ATP + Acetate → Acetyl-CoA + AMP + Diphosphate | cytoplasm | 6.2.1.1 | SCO3563 | -
ALCD2x: alcohol dehydrogenase (ethanol) | NAD+ + Ethanol ⇌ H+ + NADH + Acetaldehyde | cytoplasm | 1.1.1.1, 1.1.1.71 | SCO0199 or SCO0259 or SCO5262 or SCO7362 | -
LDH_D: D-lactate dehydrogenase | NAD+ + D-Lactate ⇌ H+ + NADH + Pyruvate | cytoplasm | 1.1.1.28 | SCO2118 or SCO3594 | -